A KEGG organism pathway
Organism: Clostridium saccharoperbutylacetonicum (Prokaryotes > Bacteria > Clostridia > Clostridium) (part 4 of 7)
The steps and any description are KEGG's general ones. This genome's genes are matched to them by orthology.

Reaction sequence 56:
5. Shikimate <=> Shikimate 3-phosphate. ATP + Shikimate <=> ADP + Shikimate 3-phosphate (R02412, EC 2.7.1.71). Catalysed by shikimate kinase: aroK (Cspa_c53040).
6. Shikimate 3-phosphate <=> 5-O-(1-Carboxyvinyl)-3-phosphoshikimate. Phosphoenolpyruvate + Shikimate 3-phosphate <=> Orthophosphate + 5-O-(1-Carboxyvinyl)-3-phosphoshikimate (R03460, EC 2.5.1.19). Catalysed by 3-phosphoshikimate 1-carboxyvinyltransferase: aroA (Cspa_c53080).
7. 5-O-(1-Carboxyvinyl)-3-phosphoshikimate <=> Chorismate. 5-O-(1-Carboxyvinyl)-3-phosphoshikimate <=> Chorismate + Orthophosphate (R01714, EC 4.2.3.5). Catalysed by chorismate synthase: aroC (Cspa_c53070).

Reaction sequence 57:
1. Uracil <=> 5,6-Dihydrouracil. 5,6-Dihydrouracil + NAD+ <=> Uracil + NADH + H+ (R00977, EC 1.3.1.1). Catalysed by dihydropyrimidine dehydrogenase (NAD+) subunit PreA: preA (Cspa_c41330).
2. 5,6-Dihydrouracil <=> 3-Ureidopropionate. 5,6-Dihydrouracil + H2O <=> 3-Ureidopropionate (R02269, EC 3.5.2.2). Catalysed by dihydropyrimidinase: Cspa_c41340.
3. 3-Ureidopropionate <=> beta-Alanine. 3-Ureidopropionate + H2O <=> beta-Alanine + CO2 + Ammonia (R00905, EC 3.5.1.6). Catalysed by beta-ureidopropionase / N-carbamoyl-L-amino-acid hydrolase: Cspa_c41320.
4. New starting compound: Thymine <=> (R)-5,6-Dihydrothymine. (R)-5,6-Dihydrothymine + NAD+ <=> Thymine + NADH + H+ (R11026, EC 1.3.1.1). Catalysed by dihydropyrimidine dehydrogenase (NAD+) subunit PreA: preA.
5. (R)-5,6-Dihydrothymine <=> (R)-3-Ureidoisobutyrate. (R)-5,6-Dihydrothymine + H2O <=> (R)-3-Ureidoisobutyrate (R03055, EC 3.5.2.2). Catalysed by dihydropyrimidinase: Cspa_c41340.
6. (R)-3-Ureidoisobutyrate <=> (R)-3-Amino-2-methylpropanoate. (R)-3-Ureidoisobutyrate + H2O <=> (R)-3-Amino-2-methylpropanoate + CO2 + Ammonia (R04666, EC 3.5.1.6). Catalysed by beta-ureidopropionase / N-carbamoyl-L-amino-acid hydrolase: Cspa_c41320.

Reaction sequence 58 (genes listed for only part of it):
1. Malonyl-[acyl-carrier protein] <=> Malonyl-[acp] methyl ester. Reaction R09543. No gene is listed for this step.
2. Malonyl-[acp] methyl ester <=> 3-Ketoglutaryl-[acp] methyl ester. Malonyl-[acp] methyl ester + Malonyl-[acyl-carrier protein] <=> 3-Ketoglutaryl-[acp] methyl ester + CO2 + Acyl-carrier protein (R10115, EC 2.3.1.179). Catalysed by 3-oxoacyl-[acyl-carrier-protein] synthase II: fabF1, fabF2, fabF3.
3. 3-Ketoglutaryl-[acp] methyl ester <=> 3-Hydroxyglutaryl-[acp] methyl ester. 3-Ketoglutaryl-[acp] methyl ester + NADPH + H+ <=> 3-Hydroxyglutaryl-[acp] methyl ester + NADP+ (R10116, EC 1.1.1.100). Catalysed by 3-oxoacyl-[acyl-carrier protein] reductase: fabG1, fabG2, sDR2, fabG3, fabG4.
4. 3-Hydroxyglutaryl-[acp] methyl ester <=> Enoylglutaryl-[acp] methyl ester. 3-Hydroxyglutaryl-[acp] methyl ester <=> Enoylglutaryl-[acp] methyl ester + H2O (R10117, EC 4.2.1.59). Catalysed by 3-hydroxyacyl-[acyl-carrier-protein] dehydratase: fabZ.
5. Enoylglutaryl-[acp] methyl ester <=> Glutaryl-[acp] methyl ester. Reaction R10118. No gene is listed for this step.
6. Glutaryl-[acp] methyl ester <=> 3-Ketopimeloyl-[acp] methyl ester. Glutaryl-[acp] methyl ester + Malonyl-[acyl-carrier protein] <=> 3-Ketopimeloyl-[acp] methyl ester + CO2 + Acyl-carrier protein (R10119, EC 2.3.1.179). Catalysed by 3-oxoacyl-[acyl-carrier-protein] synthase II: fabF1, fabF2, fabF3.
7. 3-Ketopimeloyl-[acp] methyl ester <=> 3-Hydroxypimeloyl-[acp] methyl ester. 3-Ketopimeloyl-[acp] methyl ester + NADPH + H+ <=> 3-Hydroxypimeloyl-[acp] methyl ester + NADP+ (R10120, EC 1.1.1.100). Catalysed by 3-oxoacyl-[acyl-carrier protein] reductase: fabG1, fabG2, sDR2, fabG3, fabG4.
8. 3-Hydroxypimeloyl-[acp] methyl ester <=> Enoylpimeloyl-[acp] methyl ester. 3-Hydroxypimeloyl-[acp] methyl ester <=> Enoylpimeloyl-[acp] methyl ester + H2O (R10121, EC 4.2.1.59). Catalysed by 3-hydroxyacyl-[acyl-carrier-protein] dehydratase: fabZ.
9. Enoylpimeloyl-[acp] methyl ester <=> Pimeloyl-[acyl-carrier protein] methyl ester. Reaction R10122. No gene is listed for this step.
10. Pimeloyl-[acyl-carrier protein] methyl ester <=> Pimeloyl-[acyl-carrier protein]. Reaction R09725. No gene is listed for this step.

Reaction sequence 59 (genes listed for only part of it):
1. Ascorbate <=> L-Ascorbate 6-phosphate. Protein N(pi)-phospho-L-histidine + Ascorbate <=> Protein histidine + L-Ascorbate 6-phosphate (R07671, EC 2.7.1.194). Catalysed by ascorbate PTS system EIIA or EIIAB component: Cspa_c43520; ascorbate PTS system EIIB component: Cspa_c43500; ascorbate PTS system EIIC component: ulaA (Cspa_c43510).
2. L-Ascorbate 6-phosphate <=> 3-Dehydro-L-gulonate 6-phosphate. L-Ascorbate 6-phosphate + H2O <=> 3-Dehydro-L-gulonate 6-phosphate (R07677, EC 3.1.1.-). Catalysed by L-ascorbate 6-phosphate lactonase: ulaG (Cspa_c43530).
3. 3-Dehydro-L-gulonate 6-phosphate <=> L-Xylulose 5-phosphate. Reaction R07125. No gene is listed for this step.
4. L-Xylulose 5-phosphate <=> L-Ribulose 5-phosphate. L-Ribulose 5-phosphate <=> L-Xylulose 5-phosphate (R03244, EC 5.1.3.22). Catalysed by L-ribulose-5-phosphate 3-epimerase: ulaE (Cspa_c43470).
5. L-Ribulose 5-phosphate <=> D-Xylulose 5-phosphate (R05850, EC 5.1.3.4). Catalysed by L-ribulose-5-phosphate 4-epimerase: araD (Cspa_c43480), ulaF1 (Cspa_c46920).

Reaction sequence 60 (genes listed for only part of it):
1. D-Glucose 1-phosphate <=> CDP-glucose. CTP + D-Glucose 1-phosphate <=> Diphosphate + CDP-glucose (R00956, EC 2.7.7.33). Catalysed by glucose-1-phosphate cytidylyltransferase: rfbF (Cspa_c54150).
2. CDP-glucose <=> CDP-4-dehydro-6-deoxy-D-glucose. CDP-glucose <=> CDP-4-dehydro-6-deoxy-D-glucose + H2O (R02426, EC 4.2.1.45). Catalysed by CDP-glucose 4,6-dehydratase: rfbG (Cspa_c54140).
3. CDP-4-dehydro-6-deoxy-D-glucose <=> CDP-4-dehydro-3,6-dideoxy-D-glucose. CDP-4-dehydro-3,6-dideoxy-D-glucose + NAD+ + H2O <=> CDP-4-dehydro-6-deoxy-D-glucose + NADH + H+ (R03391, EC 1.17.1.1). Catalysed by CDP-4-dehydro-6-deoxyglucose reductase, E1: rfbH (Cspa_c54130). Alternatively: CDP-4-dehydro-3,6-dideoxy-D-glucose + NADP+ + H2O <=> CDP-4-dehydro-6-deoxy-D-glucose + NADPH + H+ (R03392, EC 1.17.1.1). Catalysed by CDP-4-dehydro-6-deoxyglucose reductase, E1: rfbH.
4. CDP-4-dehydro-3,6-dideoxy-D-glucose <=> CDP-abequose. Reaction R08711. No gene is listed for this step.

Reaction sequence 61 (genes listed for only part of it):
1. UDP-N-acetyl-alpha-D-glucosamine <=> UDP-N-acetyl-2-amino-2-deoxy-D-glucuronate. UDP-N-acetyl-alpha-D-glucosamine + 2 NAD+ + H2O <=> UDP-N-acetyl-2-amino-2-deoxy-D-glucuronate + 2 NADH + 2 H+ (R00421, EC 1.1.1.136). Catalysed by UDP-N-acetyl-D-glucosamine dehydrogenase: wbpA1 (Cspa_c19780), wbpA2 (Cspa_c55370).
2. UDP-N-acetyl-2-amino-2-deoxy-D-glucuronate <=> UDP-2-acetamido-2-deoxy-alpha-D-ribo-hex-3-uluronate. UDP-N-acetyl-2-amino-2-deoxy-D-glucuronate + NAD+ <=> UDP-2-acetamido-2-deoxy-alpha-D-ribo-hex-3-uluronate + NADH + H+ (R10140, EC 1.1.1.335). Catalysed by UDP-N-acetyl-2-amino-2-deoxyglucuronate dehydrogenase: Cspa_c53470.
3. UDP-2-acetamido-2-deoxy-alpha-D-ribo-hex-3-uluronate <=> UDP-2-acetamido-3-amino-2,3-dideoxy-alpha-D-glucuronate. Reaction R10141. No gene is listed for this step.
4. UDP-2-acetamido-3-amino-2,3-dideoxy-alpha-D-glucuronate <=> UDP-2,3-diacetamido-2,3-dideoxy-alpha-D-glucuronate. Acetyl-CoA + UDP-2-acetamido-3-amino-2,3-dideoxy-alpha-D-glucuronate <=> CoA + UDP-2,3-diacetamido-2,3-dideoxy-alpha-D-glucuronate (R10100, EC 2.3.1.201). Catalysed by UDP-2-acetamido-3-amino-2,3-dideoxy-glucuronate N-acetyltransferase: wbpD (Cspa_c55380).
5. UDP-2,3-diacetamido-2,3-dideoxy-alpha-D-glucuronate <=> UDP-2,3-diacetamido-2,3-dideoxy-alpha-D-mannuronate (R09600, EC 5.1.3.23). Catalysed by UDP-GlcNAc3NAcA epimerase: Cspa_c53520.

Reaction sequence 62:
1. Chorismate <=> Prephenate (R01715, EC 5.4.99.5). Catalysed by chorismate mutase: Cspa_c15080; chorismate mutase / prephenate dehydratase: Cspa_c53060.
2. Prephenate <=> Phenylpyruvate. Prephenate <=> Phenylpyruvate + H2O + CO2 (R01373, EC 4.2.1.51). Catalysed by chorismate mutase / prephenate dehydratase: Cspa_c53060.
3. Phenylpyruvate <=> L-Phenylalanine. L-Phenylalanine + 2-Oxoglutarate <=> Phenylpyruvate + L-Glutamate (R00694, EC 2.6.1.1, 2.6.1.9). Catalysed by aspartate aminotransferase: aspB (Cspa_c45970); histidinol-phosphate aminotransferase: hisC1, hisC2, hisC3; aspartate aminotransferase: Cspa_c35220.

Reaction sequence 63:
1. Chorismate <=> Prephenate. Reaction R01715 (Cspa_c15080, Cspa_c53060), as in step 1 of reaction sequence 62.
2. Prephenate <=> 3-(4-Hydroxyphenyl)pyruvate. Prephenate + NAD+ <=> 3-(4-Hydroxyphenyl)pyruvate + CO2 + NADH + H+ (R01728, EC 1.3.1.12). Catalysed by prephenate dehydrogenase: tyrA (Cspa_c53020).
3. 3-(4-Hydroxyphenyl)pyruvate <=> L-Tyrosine. L-Tyrosine + 2-Oxoglutarate <=> 3-(4-Hydroxyphenyl)pyruvate + L-Glutamate (R00734, EC 2.6.1.1, 2.6.1.9). Catalysed by aspartate aminotransferase: aspB; histidinol-phosphate aminotransferase: hisC1, hisC2, hisC3; aspartate aminotransferase: Cspa_c35220.

Reaction sequence 64 (genes listed for only part of it):
1. L-Glutamate <=> 4-Aminobutanoate. Reaction R00261. No gene is listed for this step.
2. 4-Aminobutanoate <=> Succinate semialdehyde. 4-Aminobutanoate + 2-Oxoglutarate <=> Succinate semialdehyde + L-Glutamate (R01648, EC 2.6.1.19). Catalysed by 4-aminobutyrate aminotransferase / (S)-3-amino-2-methylpropionate transaminase / 5-aminovalerate transaminase: gabT (Cspa_c46310).
3. Succinate semialdehyde <=> Succinate. Succinate semialdehyde + NAD+ + H2O <=> Succinate + NADH + H+ (R00713, EC 1.2.1.16). Catalysed by succinate-semialdehyde dehydrogenase / glutarate-semialdehyde dehydrogenase: ssdA (Cspa_c32550). Alternatively: Succinate semialdehyde + NADP+ + H2O <=> Succinate + NADPH + H+ (R00714, EC 1.2.1.16, 1.2.1.79). Catalysed by succinate-semialdehyde dehydrogenase / glutarate-semialdehyde dehydrogenase: ssdA.

Reaction sequence 65 (genes listed for only part of it):
1. L-Arginine <=> Agmatine. L-Arginine <=> Agmatine + CO2 (R00566, EC 4.1.1.19). Catalysed by arginine decarboxylase: speA (Cspa_c46460).
2. Agmatine <=> Putrescine. Reaction R01157. No gene is listed for this step.
3. New starting compound: S-Adenosyl-L-methionine <=> S-Adenosylmethioninamine. S-Adenosyl-L-methionine + H+ <=> S-Adenosylmethioninamine + CO2 (R00178, EC 4.1.1.50). Catalysed by S-adenosylmethionine decarboxylase: speD (Cspa_c46470).
4. S-Adenosylmethioninamine + Putrescine <=> Spermidine. S-Adenosylmethioninamine + Putrescine <=> 5'-Methylthioadenosine + Spermidine (R01920, EC 2.5.1.16). Catalysed by spermidine synthase: speE (Cspa_c46450).

Reaction sequence 66 (genes listed for only part of it):
1. Pimeloyl-[acyl-carrier protein] <=> 8-Amino-7-oxononanoate. Reaction R10124. No gene is listed for this step.
2. New starting compound: Pimeloyl-CoA <=> 8-Amino-7-oxononanoate. Reaction R03210. No gene is listed for this step.
3. 8-Amino-7-oxononanoate <=> 7,8-Diaminononanoate. S-Adenosyl-L-methionine + 8-Amino-7-oxononanoate <=> S-Adenosyl-4-methylthio-2-oxobutanoate + 7,8-Diaminononanoate (R03231, EC 2.6.1.62). Catalysed by adenosylmethionine---8-amino-7-oxononanoate aminotransferase: bioA (Cspa_c50490).
4. 7,8-Diaminononanoate <=> Dethiobiotin. ATP + 7,8-Diaminononanoate + CO2 <=> ADP + Orthophosphate + Dethiobiotin (R03182, EC 6.3.3.3). Catalysed by dethiobiotin synthetase: bioD (Cspa_c50500).
5. Dethiobiotin <=> Biotin. Dethiobiotin + Sulfur donor + 2 S-Adenosyl-L-methionine + 2 e- + 2 H+ <=> Biotin + 2 L-Methionine + 2 5'-Deoxyadenosine (R01078, EC 2.8.1.6). Catalysed by biotin synthase: pylB (Cspa_c03400), bioB (Cspa_c50510).

Reaction sequence 67 (genes listed for only part of it):
1. Pyruvate <=> (R)-2-Methylmalate. Reaction R07399. No gene is listed for this step.
2. (R)-2-Methylmalate <=> 2-Methylmaleate. (R)-2-Methylmalate <=> 2-Methylmaleate + H2O (R03896, EC 4.2.1.35). Catalysed by 3-isopropylmalate/(R)-2-methylmalate dehydratase large subunit: leuC2; 3-isopropylmalate/(R)-2-methylmalate dehydratase small subunit: leuD.
3. 2-Methylmaleate <=> D-erythro-3-Methylmalate. 2-Methylmaleate + H2O <=> D-erythro-3-Methylmalate (R03898, EC 4.2.1.35). Catalysed by 3-isopropylmalate/(R)-2-methylmalate dehydratase large subunit: leuC2; 3-isopropylmalate/(R)-2-methylmalate dehydratase small subunit: leuD.
4. D-erythro-3-Methylmalate <=> 2-Oxobutanoate. 2-Oxobutanoate + CO2 + NADH + H+ <=> D-erythro-3-Methylmalate + NAD+ (R00994, EC 1.1.1.85). Catalysed by 3-isopropylmalate dehydrogenase: leuB.

Reaction sequence 68 (genes listed for only part of it):
1. L-Methionine <=> S-Adenosyl-L-methionine. Orthophosphate + Diphosphate + S-Adenosyl-L-methionine <=> ATP + L-Methionine + H2O (R00177, EC 2.5.1.6). Catalysed by S-adenosylmethionine synthetase: metK (Cspa_c06430).
2. S-Adenosyl-L-methionine <=> S-Adenosyl-L-homocysteine. Reaction R10404. No gene is listed for this step.
3. S-Adenosyl-L-homocysteine <=> S-Ribosyl-L-homocysteine. S-Adenosyl-L-homocysteine + H2O <=> S-Ribosyl-L-homocysteine + Adenine (R00194, EC 3.2.2.9). Catalysed by adenosylhomocysteine nucleosidase: mtnN (Cspa_c55940).
4. S-Ribosyl-L-homocysteine <=> L-Homocysteine. S-Ribosyl-L-homocysteine <=> (S)-4,5-Dihydroxypentane-2,3-dione + L-Homocysteine (R01291, EC 4.4.1.21). Catalysed by S-ribosylhomocysteine lyase: luxS (Cspa_c38640).
5. L-Homocysteine <=> L-Cystathionine. Reaction R10305. No gene is listed for this step.
6. L-Cystathionine <=> L-Cysteine. Reaction R01001. No gene is listed for this step.

Reaction sequence 69 (genes listed for only part of it):
1. UDP-N-acetyl-alpha-D-glucosamine <=> UDP-2-acetamido-2,6-dideoxy-beta-L-arabino-hexos-4-ulose. UDP-N-acetyl-alpha-D-glucosamine <=> UDP-2-acetamido-2,6-dideoxy-beta-L-arabino-hexos-4-ulose + H2O (R09697, EC 4.2.1.115). Catalysed by UDP-N-acetylglucosamine 4,6-dehydratase: pseB (Cspa_c45680).
2. UDP-2-acetamido-2,6-dideoxy-beta-L-arabino-hexos-4-ulose <=> UDP-4-amino-4,6-dideoxy-N-acetyl-beta-L-altrosamine. Reaction R09825. No gene is listed for this step.
3. UDP-4-amino-4,6-dideoxy-N-acetyl-beta-L-altrosamine <=> UDP-2,4-bis(acetamido)-2,4,6-trideoxy-beta-L-altropyranose. Reaction R09842. No gene is listed for this step.
4. UDP-2,4-bis(acetamido)-2,4,6-trideoxy-beta-L-altropyranose <=> 2,4-Bis(acetamido)-2,4,6-trideoxy-beta-L-altropyranose. UDP-2,4-bis(acetamido)-2,4,6-trideoxy-beta-L-altropyranose + H2O <=> 2,4-Bis(acetamido)-2,4,6-trideoxy-beta-L-altropyranose + UDP (R09834, EC 3.6.1.57). Catalysed by UDP-2,4-diacetamido-2,4,6-trideoxy-beta-L-altropyranose hydrolase: pseG (Cspa_c45300).
5. 2,4-Bis(acetamido)-2,4,6-trideoxy-beta-L-altropyranose <=> Pseudaminic acid. 2,4-Bis(acetamido)-2,4,6-trideoxy-beta-L-altropyranose + Phosphoenolpyruvate + H2O <=> Pseudaminic acid + Orthophosphate (R09841, EC 2.5.1.97). Catalysed by pseudaminic acid synthase: pseI (Cspa_c45320).
6. Pseudaminic acid <=> CMP-pseudaminic acid. Reaction R09843. No gene is listed for this step.

Reaction sequence 70:
1. L-Glutamate <=> gamma-L-Glutamyl-L-cysteine. ATP + L-Glutamate + L-Cysteine <=> ADP + Orthophosphate + gamma-L-Glutamyl-L-cysteine (R00894, EC 6.3.2.2). Catalysed by glutamate---cysteine ligase: gshAB (Cspa_c28040).
2. gamma-L-Glutamyl-L-cysteine <=> Glutathione. ATP + gamma-L-Glutamyl-L-cysteine + Glycine <=> ADP + Orthophosphate + Glutathione (R00497, EC 6.3.2.3). Catalysed by glutamate---cysteine ligase / glutathione synthase: gshAB.

Reaction sequence 71 (genes listed for only part of it):
1. Triacylglycerol <=> 1,2-Diacyl-sn-glycerol. Triacylglycerol + H2O <=> 1,2-Diacyl-sn-glycerol + Fatty acid (R02250, EC 3.1.1.3). Catalysed by triacylglycerol lipase: Cspa_c25250, fold5 (Cspa_c41080), Cspa_c56810.
2. 1,2-Diacyl-sn-glycerol <=> 1-Acylglycerol. 1,2-Diacyl-sn-glycerol + H2O <=> 1-Acylglycerol + Fatty acid (R02687, EC 3.1.1.3). Catalysed by triacylglycerol lipase: Cspa_c25250, fold5, Cspa_c56810.
3. 1-Acylglycerol <=> Glycerol. Reaction R01351. No gene is listed for this step.

Reaction sequence 72 (genes listed for only part of it):
1. UDP-glucose <=> UDP-glucuronate. UDP-glucose + H2O + 2 NAD+ <=> UDP-glucuronate + 2 NADH + 2 H+ (R00286, EC 1.1.1.22). Catalysed by UDPglucose 6-dehydrogenase: Cspa_c12030.
2. UDP-glucuronate <=> UDP-D-xylose. UDP-glucuronate <=> UDP-D-xylose + CO2 (R01384, EC 4.1.1.35). Catalysed by UDP-glucuronate decarboxylase: rffG1 (Cspa_c19750).
3. UDP-D-xylose <=> UDP-L-arabinose. Reaction R01473. No gene is listed for this step.

Reaction sequence 73 (genes listed for only part of it):
1. D-Fructose 6-phosphate <=> D-Mannose 6-phosphate. D-Mannose 6-phosphate <=> D-Fructose 6-phosphate (R00772, EC 5.3.1.8). Catalysed by mannose-6-phosphate isomerase: gmuF (Cspa_c10820), Cspa_c45460, pmi (Cspa_c52710).
2. D-Mannose 6-phosphate <=> D-Mannose 1-phosphate. Reaction R01818. No gene is listed for this step.
3. D-Mannose 1-phosphate <=> GDP-mannose. GTP + D-Mannose 1-phosphate <=> Diphosphate + GDP-mannose (R00885, EC 2.7.7.13). Catalysed by mannose-1-phosphate guanylyltransferase: rfbA (Cspa_c03670), manC (Cspa_c04300).

Further reactions:
- Hexanoyl-CoA <=> trans-Hex-2-enoyl-CoA. Hexanoyl-CoA + FAD <=> trans-Hex-2-enoyl-CoA + FADH2 (R04751, EC 1.3.8.1). Catalysed by butyryl-CoA dehydrogenase: bcd1 (Cspa_c04340), bcd3 (Cspa_c20900).
- 3-Oxohexanoyl-CoA <=> Butanoyl-CoA + Acetyl-CoA. Acetyl-CoA + Butanoyl-CoA <=> CoA + 3-Oxohexanoyl-CoA (R01177, EC 2.3.1.9). Catalysed by acetyl-CoA C-acetyltransferase: thlA1 (Cspa_c06180), thlA2 (Cspa_c17310), thlA3 (Cspa_c20520), thlA4 (Cspa_c20890), Cspa_c50320.
- Butanoyl-CoA <=> Crotonoyl-CoA. Butanoyl-CoA + FAD <=> FADH2 + Crotonoyl-CoA (R01175, EC 1.3.8.1). Catalysed by butyryl-CoA dehydrogenase: bcd1, bcd3.
- Crotonoyl-CoA <=> (S)-3-Hydroxybutanoyl-CoA. (S)-3-Hydroxybutanoyl-CoA <=> Crotonoyl-CoA + H2O (R03026, EC 4.2.1.150). Catalysed by short-chain-enoyl-CoA hydratase: crt (Cspa_c04330).
- Acetoacetyl-CoA <=> Acetyl-CoA. 2 Acetyl-CoA <=> CoA + Acetoacetyl-CoA (R00238, EC 2.3.1.9). Catalysed by acetyl-CoA C-acetyltransferase: thlA1, thlA2, thlA3, thlA4, Cspa_c50320.
- 2-Hydroxymuconate <=> gamma-Oxalocrotonate (R03966, EC 5.3.2.6). Catalysed by 4-oxalocrotonate tautomerase: Cspa_c17910.
- Acetaldehyde <=> Acetyl-CoA. Acetaldehyde + CoA + NAD+ <=> Acetyl-CoA + NADH + H+ (R00228, EC 1.2.1.10). Catalysed by acetaldehyde dehydrogenase / alcohol dehydrogenase: adhE2 (Cspa_c37180).
- 2-Hydroxy-5-methyl-cis,cis-muconate <=> 2-Oxo-5-methyl-cis-muconate (R05389, EC 5.3.2.6). Catalysed by 4-oxalocrotonate tautomerase: Cspa_c17910.
- Propanal <=> Propanoyl-CoA. Propanal + NAD+ + CoA <=> Propanoyl-CoA + NADH + H+ (R09097, EC 1.2.1.87). Catalysed by propionaldehyde dehydrogenase: eutE (Cspa_c21450), Cspa_c56880.
- 2-Oxoglutarate + Acetyl-CoA <=> (R)-2-Hydroxybutane-1,2,4-tricarboxylate. Acetyl-CoA + H2O + 2-Oxoglutarate <=> (R)-2-Hydroxybutane-1,2,4-tricarboxylate + CoA (R00271, EC 2.3.3.14). Catalysed by homocitrate synthase NifV: leuA1 (Cspa_c00800), Cspa_c30980, Cspa_c30990.
- (R)-3-Hydroxybutanoyl-CoA <=> Crotonoyl-CoA. (R)-3-Hydroxybutanoyl-CoA <=> Crotonoyl-CoA + H2O (R03027, EC 4.2.1.55). Catalysed by 3-hydroxybutyryl-CoA dehydratase: Cspa_c20870, Cspa_c50200.
- Crotonoyl-CoA <=> (2S)-Ethylmalonyl-CoA. (2S)-Ethylmalonyl-CoA + NADP+ <=> Crotonoyl-CoA + CO2 + NADPH + H+ (R09291, EC 1.3.1.85). Catalysed by crotonyl-CoA carboxylase/reductase: ccr (Cspa_c03820).
- 2-Oxoglutarate <=> L-Glutamate. L-Glutamate + NADP+ + H2O <=> 2-Oxoglutarate + Ammonia + NADPH + H+ (R00248, EC 1.4.1.13). Catalysed by glutamate synthase (NADPH) large chain: gltB2 (Cspa_c44310); glutamate synthase (NADPH) small chain: sudA1 (Cspa_c27850), sudA4 (Cspa_c33480), Cspa_c37330, gltB1 (Cspa_c44300), Cspa_c50700.
- D-Erythrose 4-phosphate + Glycerone phosphate <=> Sedoheptulose 1,7-bisphosphate. Sedoheptulose 1,7-bisphosphate <=> Glycerone phosphate + D-Erythrose 4-phosphate (R01829, EC 4.1.2.13). Catalysed by fructose-bisphosphate aldolase, class II: fba1, fba2, iolJ.
- 5'-Methylthioadenosine <=> 5-Methylthio-D-ribose. 5'-Methylthioadenosine + H2O <=> Adenine + 5-Methylthio-D-ribose (R01401, EC 3.2.2.9). Catalysed by adenosylhomocysteine nucleosidase: mtnN.
- 5'-Methylthioadenosine <=> S-Methyl-5-thio-D-ribose 1-phosphate. 5'-Methylthioadenosine + Orthophosphate <=> Adenine + S-Methyl-5-thio-D-ribose 1-phosphate (R01402, EC 2.4.2.28). Catalysed by purine-nucleoside/S-methyl-5'-thioadenosine phosphorylase / adenosine deaminase: Cspa_c12630.
- trans-Anhydromevalonate 5-phosphate <=> Isopentenyl phosphate. trans-Anhydromevalonate 5-phosphate <=> Isopentenyl phosphate + CO2 (R12895, EC 4.1.1.126). Catalysed by flavin prenyltransferase: bsdB (Cspa_c21420), Cspa_c52990.
- 5-Aminopentanoate <=> 5-Oxopentanoate. 5-Aminopentanoate + 2-Oxoglutarate <=> 5-Oxopentanoate + L-Glutamate (R02274, EC 2.6.1.48). Catalysed by 4-aminobutyrate aminotransferase / (S)-3-amino-2-methylpropionate transaminase / 5-aminovalerate transaminase: gabT.
- 5-Oxopentanoate <=> Glutarate. 5-Oxopentanoate + NAD+ + H2O <=> Glutarate + NADH + H+ (R02401, EC 1.2.1.20). Catalysed by succinate-semialdehyde dehydrogenase / glutarate-semialdehyde dehydrogenase: ssdA.
- Hydroxypyruvate <=> D-Glycerate. D-Glycerate + NAD+ <=> Hydroxypyruvate + NADH + H+ (R01388, EC 1.1.1.29). Catalysed by glycerate dehydrogenase: hprA (Cspa_c49930).
- D-Glycerate <=> 2-Phospho-D-glycerate. D-Glycerate + ATP <=> 2-Phospho-D-glycerate + ADP (R08572, EC 2.7.1.165). Catalysed by glycerate 2-kinase: glxK (Cspa_c08510).
- 2-Phosphoglycolate <=> Glycolate. 2-Phosphoglycolate + H2O <=> Glycolate + Orthophosphate (R01334, EC 3.1.3.18). Catalysed by phosphoglycolate phosphatase: Cspa_c25320.
- L-Prolyl-[pcp] <=> Pyrrole-2-carbonyl-[pcp]. L-Prolyl-[pcp] + 2 Electron-transferring flavoprotein <=> Pyrrole-2-carbonyl-[pcp] + 2 Reduced electron-transferring flavoprotein (R06747, EC 1.3.8.14). Catalysed by L-prolyl-PCP dehydrogenase: acdA (Cspa_c03050).
- Uridine <=> alpha-D-Ribose 1-phosphate. Uridine + Orthophosphate <=> Uracil + alpha-D-Ribose 1-phosphate (R01876, EC 2.4.2.2, 2.4.2.3). Catalysed by uridine phosphorylase: udp (Cspa_c46830); purine/pyrimidine-nucleoside phosphorylase: Cspa_c35110.
- Guanosine <=> alpha-D-Ribose 1-phosphate. Guanosine + Orthophosphate <=> Guanine + alpha-D-Ribose 1-phosphate (R02147, EC 2.4.2.1). Catalysed by purine-nucleoside phosphorylase: punA (Cspa_c16280); purine-nucleoside phosphorylase: deoD1 (Cspa_c16510), deoD2 (Cspa_c46790); purine-nucleoside/S-methyl-5'-thioadenosine phosphorylase / adenosine deaminase: Cspa_c12630; purine/pyrimidine-nucleoside phosphorylase: Cspa_c35110.
- 1,4-Dihydroxy-2-naphthoate + all-trans-Polyprenyl diphosphate <=> Demethylmenaquinol. all-trans-Polyprenyl diphosphate + 1,4-Dihydroxy-2-naphthoate <=> Demethylmenaquinol + Diphosphate + CO2 (R10757, EC 2.5.1.74). Catalysed by 1,4-dihydroxy-2-naphthoate polyprenyltransferase: menA1 (Cspa_c28660), menA2 (Cspa_c37580).
- Demethylmenaquinol <=> Menaquinol. Demethylmenaquinol + S-Adenosyl-L-methionine <=> Menaquinol + S-Adenosyl-L-homocysteine (R09736, EC 2.1.1.163). Catalysed by demethylmenaquinone methyltransferase / 2-methoxy-6-polyprenyl-1,4-benzoquinol methylase: ubiE (Cspa_c37560).
- 4-Hydroxy-3-polyprenylbenzoate <=> 2-Polyprenylphenol. 2-Polyprenylphenol + CO2 <=> 4-Hydroxy-3-polyprenylbenzoate (R04985, EC 4.1.1.98). Catalysed by flavin prenyltransferase: bsdB, Cspa_c52990.
- 2-Methoxy-6-all-trans-polyprenyl-1,4-benzoquinol <=> 5-Methoxy-2-methyl-3-(all-trans-polyprenyl)benzene-1,4-diol. S-Adenosyl-L-methionine + 2-Methoxy-6-all-trans-polyprenyl-1,4-benzoquinol <=> S-Adenosyl-L-homocysteine + 5-Methoxy-2-methyl-3-(all-trans-polyprenyl)benzene-1,4-diol (R09737, EC 2.1.1.201). Catalysed by demethylmenaquinone methyltransferase / 2-methoxy-6-polyprenyl-1,4-benzoquinol methylase: ubiE.
- D-Xylulose <=> D-Xylulose 5-phosphate. ATP + D-Xylulose <=> ADP + D-Xylulose 5-phosphate (R01639, EC 2.7.1.17). Catalysed by xylulokinase: xylB1 (Cspa_c23550), xylB3 (Cspa_c47590).
- (3S)-3-Hydroxyadipyl-CoA <=> 3-Oxoadipyl-CoA. (3S)-3-Hydroxyadipyl-CoA + NAD+ <=> 3-Oxoadipyl-CoA + NADH + H+ (R06941, EC 1.1.1.157). Catalysed by 3-hydroxybutyryl-CoA dehydrogenase: hbd1 (Cspa_c04370), hbd2 (Cspa_c20880), hbd3 (Cspa_c22690).
- 2,5-Diamino-6-(5-phospho-D-ribosylamino)pyrimidin-4(3H)-one <=> 2,5-Diamino-6-(5-phospho-D-ribitylamino)pyrimidin-4(3H)-one. 2,5-Diamino-6-(5-phospho-D-ribosylamino)pyrimidin-4(3H)-one + NADH + H+ <=> 2,5-Diamino-6-(5-phospho-D-ribitylamino)pyrimidin-4(3H)-one + NAD+ (R09375, EC 1.1.1.302). Catalysed by 2,5-diamino-6-(ribosylamino)-4(3H)-pyrimidinone 5'-phosphate reductase: ribD2 (Cspa_c21610).
- (Z)-But-2-ene-1,2,3-tricarboxylate <=> (2S,3R)-3-Hydroxybutane-1,2,3-tricarboxylate. (2S,3R)-3-Hydroxybutane-1,2,3-tricarboxylate <=> (Z)-But-2-ene-1,2,3-tricarboxylate + H2O (R04425, EC 4.2.1.99). Catalysed by aconitate hydratase A / 2-methylisocitrate dehydratase: leuC1.
- L-Leucine <=> 4-Methyl-2-oxopentanoate. L-Leucine + 2-Oxoglutarate <=> 4-Methyl-2-oxopentanoate + L-Glutamate (R01090, EC 2.6.1.42). Catalysed by branched-chain amino acid aminotransferase: ilvE, Cspa_c45950.
- Oxaloacetate <=> L-Aspartate. L-Aspartate + 2-Oxoglutarate <=> Oxaloacetate + L-Glutamate (R00355, EC 2.6.1.1). Catalysed by aspartate aminotransferase: aspB; aspartate aminotransferase: Cspa_c35220.
- Anthraniloyl-CoA <=> 2-Methylquinolin-4-ol. Anthraniloyl-CoA + 2 Malonyl-CoA <=> 2-Methylquinolin-4-ol + 3 CO2 + 3 CoA (R12049, EC 2.3.1.-). Catalysed by acyl carrier protein: Cspa_c03150, acpP (Cspa_c13060), Cspa_c29270.
- Indoleglycerol phosphate <=> Indole. Indoleglycerol phosphate <=> Indole + D-Glyceraldehyde 3-phosphate (R02340, EC 4.2.1.20). Catalysed by tryptophan synthase alpha chain: trpA; tryptophan synthase beta chain: trpB.
- Nitrogen <=> Ammonia. 16 ATP + Nitrogen + 8 Reduced ferredoxin + 8 H+ + 16 H2O <=> 16 Orthophosphate + 16 ADP + 8 Oxidized ferredoxin + 2 Ammonia + Hydrogen (R05185, EC 1.18.6.1). Catalysed by nitrogenase delta subunit: anfG (Cspa_c30890); nitrogenase molybdenum-iron protein alpha chain: nifE1 (Cspa_c14120), nifD1 (Cspa_c14150), nifD2 (Cspa_c30780), anfD (Cspa_c30880); nitrogenase iron protein NifH: nifH1 (Cspa_c14260), nifH2 (Cspa_c30750), nifH3 (Cspa_c30870); nitrogenase molybdenum-iron protein beta chain: nifK1 (Cspa_c14130), nifK2 (Cspa_c14160), nifK3 (Cspa_c30790), anfK (Cspa_c30900).
- CO2 <=> CO. CO + H2O + 2 Oxidized ferredoxin <=> CO2 + 2 Reduced ferredoxin + 2 H+ (R07157, EC 1.2.7.4). Catalysed by anaerobic carbon-monoxide dehydrogenase iron sulfur subunit: Cspa_c21130, Cspa_c30140; anaerobic carbon-monoxide dehydrogenase catalytic subunit: cooS1 (Cspa_c16740), cooS2 (Cspa_c21120), cooS3 (Cspa_c57670).
- 5,10-Methylenetetrahydrofolate <=> 5-Methyltetrahydrofolate. 5-Methyltetrahydrofolate + NAD+ <=> 5,10-Methylenetetrahydrofolate + NADH + H+ (R07168, EC 1.5.1.54). Catalysed by methionine synthase / methylenetetrahydrofolate reductase (NADH): Cspa_c33490.
- 2-Oxo-3-hydroxy-4-phosphobutanoate <=> O-Phospho-4-hydroxy-L-threonine. O-Phospho-4-hydroxy-L-threonine + 2-Oxoglutarate <=> 2-Oxo-3-hydroxy-4-phosphobutanoate + L-Glutamate (R05085, EC 2.6.1.52). Catalysed by phosphoserine aminotransferase: serC.
- D-Glyceraldehyde 3-phosphate <=> 3-Phospho-D-glycerate. D-Glyceraldehyde 3-phosphate + NADP+ + H2O <=> 3-Phospho-D-glycerate + NADPH + H+ (R01058, EC 1.2.1.9). Catalysed by glyceraldehyde-3-phosphate dehydrogenase (NADP+): gapN (Cspa_c32270).
- Cadaverine <=> 5-Aminopentanal. Cadaverine + 2-Oxoglutarate <=> 5-Aminopentanal + L-Glutamate (R12214, EC 2.6.1.82). Catalysed by putrescine aminotransferase: patA (Cspa_c29400).
- Phosphoenolpyruvate <=> 3-Phosphonopyruvate (R00661, EC 5.4.2.9). Catalysed by phosphoenolpyruvate phosphomutase / 2-hydroxyethylphosphonate cytidylyltransferase: ppm (Cspa_c46190).
- 3-Phosphonopyruvate <=> Phosphonoacetaldehyde. 3-Phosphonopyruvate <=> Phosphonoacetaldehyde + CO2 (R04053, EC 4.1.1.82). Catalysed by phosphonopyruvate decarboxylase: bcpC (Cspa_c46180).
- 2-Hydroxyethylphosphonate <=> Cytidine 5'-{[hydroxy(2-hydroxyethyl)phosphonoyl]phosphate}. 2-Hydroxyethylphosphonate + CTP <=> Cytidine 5'-{[hydroxy(2-hydroxyethyl)phosphonoyl]phosphate} + Diphosphate (R12498, EC 2.7.7.104). Catalysed by phosphoenolpyruvate phosphomutase / 2-hydroxyethylphosphonate cytidylyltransferase: ppm.
- Adenosine <=> Inosine. Adenosine + H2O <=> Inosine + Ammonia (R01560, EC 3.5.4.4). Catalysed by adenosine deaminase: add (Cspa_c29600); purine-nucleoside/S-methyl-5'-thioadenosine phosphorylase / adenosine deaminase: Cspa_c12630.
- Inosine <=> Hypoxanthine. Inosine + Orthophosphate <=> Hypoxanthine + alpha-D-Ribose 1-phosphate (R01863, EC 2.4.2.1). Catalysed by purine-nucleoside phosphorylase: punA; purine-nucleoside phosphorylase: deoD1, deoD2; purine-nucleoside/S-methyl-5'-thioadenosine phosphorylase / adenosine deaminase: Cspa_c12630; purine/pyrimidine-nucleoside phosphorylase: Cspa_c35110.
- Thiamin monophosphate <=> Thiamine. Thiamin monophosphate + H2O <=> Thiamine + Orthophosphate (R02135, EC 3.1.3.100). Catalysed by ribosome biogenesis GTPase / thiamine phosphate phosphatase: rsgA1 (Cspa_c12890), rsgA2 (Cspa_c36170).
- Thiamine <=> Thiamin diphosphate. ATP + Thiamine <=> AMP + Thiamin diphosphate (R00619, EC 2.7.6.2). Catalysed by thiamine pyrophosphokinase: thiN (Cspa_c12910).

Name of this pathway: Metabolic pathways - Clostridium saccharoperbutylacetonicum
KEGG pathway csr01100
